One subsystem of AGORA2 Helicobacter pylori Hp H 5b, a genome-scale metabolic model of Helicobacter pylori Hp H 5b, version 2.01: 10 reactions and 12 genes.
Reactions are grouped by the subsystem they have in other AGORA2 strains.

reaction | equation | compartment | EC | gene rule | PMID
3-deoxy-D-arabino-heptulosonate 7-phosphate synthetase | D-Erythrose 4-phosphate + H2O + Phosphoenolpyruvate → 2-Dehydro-3-deoxy-D-arabino-heptonate 7-phosphate + phosphate | cytoplasm | 4.1.2.15 | AYS03_RS01035 and unknown genes | -
3-dehydroquinate synthase | 2-Dehydro-3-deoxy-D-arabino-heptonate 7-phosphate → 3-Dehydroquinate + phosphate | cytoplasm | 4.2.3.4 | WP_001156348.1 or AYS03_RS01775 | -
3-dehydroquinate dehydratase, irreversible | 3-Dehydroquinate → 3-Dehydroshikimate + H2O | cytoplasm | 4.2.1.10 | AYS03_RS02375 or WP_000699285.1 | -
shikimate dehydrogenase | 3-Dehydroshikimate + H+ + NADPH ⇌ NADP+ + Shikimate | cytoplasm | 1.1.1.25 | AYS03_RS06650 or WP_000769616.1 | -
shikimate kinase | ATP + Shikimate → ADP + H+ + Shikimate 5-phosphate | cytoplasm | 2.7.1.71 | 992092.3.245_1.peg | -
3-phosphoshikimate 1-carboxyvinyltransferase | Phosphoenolpyruvate + Shikimate 5-phosphate ⇌ 5-O-(1-Carboxyvinyl)-3-phosphoshikimate + phosphate | cytoplasm | 2.5.1.19 | 992092.3.831.peg | -
chorismate synthase | 5-O-(1-Carboxyvinyl)-3-phosphoshikimate → chorismate + phosphate | cytoplasm | 4.2.3.5 | 992092.3.907_9.peg | -
chorismate mutase | chorismate → Prephenate | cytoplasm | 5.4.99.5 | 992092.3.382_10.peg | -
L-arogenate:2-oxoglutarate aminotransferase | L-Arogenate + Oxaloacetate ⇌ L-aspartate + Prephenate | cytoplasm | 2.6.1.57 | 992092.3.915_21.peg | -
Phenylalanine Transaminase | 2-Oxoglutarate + L-phenylalanine ⇌ L-glutamate + keto-phenylpyruvate | cytoplasm | 2.6.1.1, 2.6.1.42, 2.6.1.5, 2.6.1.57, 2.6.1.58, 2.6.1.9 | 992092.3.915_21.peg | -

Subsystem: Phenylalanine metabolism